recon3d_qflux (kemplab/FBA-pipeline): Valine, leucine, and isoleucine metabolism
Organism: Homo sapiens
52 reactions and 43 genes.

reaction | equation | compartment | EC | gene rule | PMID
Methylmalonyl Coenzyme A Decarboxylase | H+ + (S)-Methylmalonyl Coenzyme A => CO2 + Propanoyl Coenzyme A | cytosol | 4.1.1.9 | MLYCD | -
Methylmalonyl Coenzyme A Decarboxylase, Peroxisomal | H+ + (S)-Methylmalonyl Coenzyme A => CO2 + Propanoyl Coenzyme A | peroxisome | 4.1.1.9 | MLYCD | -
RE2292 | NAD+ + (R)-2-Hydroxy-4-Methylpentanoate <=> H+ + NADH + 4-Methyl-2-Oxopentanoate | cytosol | 1.1.1, 1.1.1.345 | - | -
RE1266 | Oxygen + 4-Methyl-2-Oxopentanoate => H+ + CO2 + Beta-Hydroxy-Beta-Methylbutyrate | cytosol | 3.2.1.1 | - | -
Leucine Transaminase | 2-Oxoglutarate + L-Leucine <=> L-Glutamate + 4-Methyl-2-Oxopentanoate | cytosol | 2.6.1.6 | BCAT1 | -
Isoleucine Transaminase | 2-Oxoglutarate + L-Isoleucine <=> L-Glutamate + 3-Methyl-2-Oxopentanoate | cytosol | 2.6.1.42 | BCAT1 | -
Formation of 2-Hydroxy-3-Methyl-Valerate | H+ + NADH + 3-Methyl-2-Oxopentanoate <=> NAD+ + 2-Hydroxy-3-Methyl-Valerate | cytosol | 1.1.1.27 | (LDHAL6A) or (LDHA) or (LDHB) or (LDHC) or (UEVLD) or (LDHAL6B) | -
Valine Transaminase | 2-Oxoglutarate + L-Valine <=> L-Glutamate + 3-Methyl-2-Oxobutanoate | cytosol | 2.6.1.42 | BCAT1 | -
Formation of 2-Hydroxy-Isovalerate | H+ + NADH + 3-Methyl-2-Oxobutanoate <=> NAD+ + 2-Hydroxy-Isovalerate | cytosol | 1.1.1.27 | (LDHAL6A) or (LDHA) or (LDHB) or (LDHC) or (UEVLD) or (LDHAL6B) | -
Glycine N-Acyltransferase, Phenylacetate | Glycine + Phenylacetyl Coenzyme A => H+ + CoA + Phenylacetylglycine | cytosol | 2.3.1.13 | - | 15764292, 7492634, 21167146
Formation of 3-Hydroxy-3-Methyl-Glutarate | H2O + Hydroxymethylglutaryl Coenzyme A => H+ + CoA + 3-Hydroxy-3-Methyl-Glutarate | cytosol | - | - | -
Formation of 3-Methyl-Glutarate | H+ + NADPH + 3-Methyl-Glutaconate => NADP+ + 3-Methyl-Glutarate | cytosol | - | - | -
Formation of 3-Hydroxy-Isovalerate | H2O + 3-Hydroxyisovaleryl Coenzyme A => H+ + CoA + 3-Hydroxyisovaleric Acid | mitochondrion | - | - | -
L-3-Aminoisobutyrate Transaminase, Mitochondrial | 2-Methyl-3-Oxopropanoate + L-Glutamate <=> 2-Oxoglutarate + (S)-3-Aminoisobutyric Acid | mitochondrion | 2.6.19.4 | ABAT | -
Isoleucine Transaminase, Mitochondrial | 2-Oxoglutarate + L-Isoleucine <=> L-Glutamate + 3-Methyl-2-Oxopentanoate | mitochondrion | 2.6.1.42 | BCAT2 | -
2-Oxoisovalerate Dehydrogenase (Acylating | NAD+ + CoA + 3-Methyl-2-Oxopentanoate => NADH + CO2 + 2-Methylbutanoyl Coenzyme A | mitochondrion | 1.8.1.4 | (DBT) and (DLD) and (BCKDHA) and (BCKDHB) | -
Acyl Coenzyme A Dehydrogenase (2-Methylbutanoyl Coenzyme A), Mitochondrial | 2-Methylbutanoyl Coenzyme A + FAD => 2-Methylcrotonoyl Coenzyme A + FADH2 | mitochondrion | 1.3.99.12 | (ACADM) or (ACADSB) | -
2-Methylprop-2-Enoyl Coenzyme A (2-Methylbut-2-Enoyl Coenzyme A), Mitochondrial | H2O + 2-Methylcrotonoyl Coenzyme A <=> (2S,3S)-3-Hydroxy-2-Methylbutanoyl Coenzyme A | mitochondrion | 4.2.1.17 | (ECHS1) or (HADHA) and (HADHB) | -
3-Hydroxyacyl Coenzyme A Dehydrogenase (2-Methylacetoacetyl Coenzyme A), Mitochondrial | NAD+ + (2S,3S)-3-Hydroxy-2-Methylbutanoyl Coenzyme A <=> H+ + NADH + 2-Methylacetoacetyl Coenzyme A | mitochondrion | 1.1.1.35 | (EHHADH) or (HSD17B10) or (HADH) | -
Acetyl Coenzyme A C-Acetyltransferase, Mitochondrial | CoA + 2-Methylacetoacetyl Coenzyme A <=> Acetyl Coenzyme A + Propanoyl Coenzyme A | mitochondrion | 2.3.1.9 | (ACAA2) or (HADHB) or (ACAT1) | -
Acetylation of Isoleucine | Acetyl Coenzyme A + L-Isoleucine => H+ + CoA + Acetyl Isoleucine (Chemspider Id: 9964364) | mitochondrion | - | - | -
Acetylation of Leucine | Acetyl Coenzyme A + L-Leucine => H+ + CoA + N-Acetylleucine | mitochondrion | - | - | -
Propionyl Coenzyme A Carboxylase, Mitochondrial | Propanoyl Coenzyme A + ATP + Bicarbonate => H+ + ADP + Orthophosphate + (S)-Methylmalonyl Coenzyme A | mitochondrion | 6.4.1.3 | (PCCA) and (PCCB) | -
Methylmalonyl Coenzyme A Decarboxylase, Mitochondrial | H+ + (S)-Methylmalonyl Coenzyme A => CO2 + Propanoyl Coenzyme A | mitochondrion | 4.1.1.9 | MLYCD | -
Methylmalonyl Coenzyme A Epimerase/Racemase | (R)-Methylmalonyl Coenzyme A <=> (S)-Methylmalonyl Coenzyme A | mitochondrion | 5.1.99.1 | MCEE | -
(S)-Methylmalonyl Coenzyme A Hydrolase | H2O + (S)-Methylmalonyl Coenzyme A <=> H+ + CoA + Methylmalonate | mitochondrion | 3.1.2.17 | - | -
(S)-Methylmalonate Semialdehyde:NAD+ Oxidoreductase Valine, Leucine And Isoleucine Degradation | H2O + NAD+ + 2-Methyl-3-Oxopropanoate <=> 2 H+ + NADH + Methylmalonate | mitochondrion | 1.2.1.3 | (ALDH2) or (ALDH1B1) or (ALDH9A1) or (ALDH3A2) or (ALDH7A1) | -
Formation of 2-Methyl-3-Hydroxy-Butyrate | H2O + (2S,3S)-3-Hydroxy-2-Methylbutanoyl Coenzyme A => H+ + CoA + 2-Methyl-3-Hydroxy-Butyrate | mitochondrion | - | - | -
Methylcrotonoyl Coenzyme A Carboxylase | ATP + Bicarbonate + 2-Methylcrotonoyl Coenzyme A <=> H+ + ADP + Orthophosphate + 2-Methylglutaconyl Coenzyme A | mitochondrion | 6.4.1.4 | (MCCC1) or (MCCC2) | -
Methylcrotonoyl Coenzyme A Carboxylase | H2O + 2-Methylglutaconyl Coenzyme A <=> H+ + CoA + 2-Methylglutaconic Acid | mitochondrion | 6.4.1.4 | (MCCC1) or (MCCC2) | -
(S)-2-Methylbutanoyl Coenzyme A:Acceptor 2, 3-Oxidoreductase Valine, Leucine And Isoleucine Degradation | 2-Methylbutanoyl Coenzyme A + Ubiquinone-10 => 2-Methylcrotonoyl Coenzyme A + Ubiquinol-10 | mitochondrion | 1.3.99.12 | (ACADSB) and ((ACADM) or (ACADS)) | -
Leucine Transaminase, Mitochondrial | 2-Oxoglutarate + L-Leucine <=> L-Glutamate + 4-Methyl-2-Oxopentanoate | mitochondrion | 2.6.1.6 | BCAT2 | -
2-Oxoisovalerate Dehydrogenase (Acylating | NAD+ + CoA + 4-Methyl-2-Oxopentanoate => NADH + CO2 + Isovaleryl Coenzyme A | mitochondrion | 1.8.1.4 | (DBT) and (DLD) and (BCKDHA) and (BCKDHB) | -
Acyl Coenzyme A Dehydrogenase (Isovaleryl Coenzyme A), Mitochondrial | FAD + Isovaleryl Coenzyme A => FADH2 + 3-Methylbut-2-Enoyl Coenzyme A | mitochondrion | 1.3.99.10 | IVD | -
Methylcrotonoyl Coenzyme A Carboxylase, Mitochondrial | ATP + Bicarbonate + 3-Methylbut-2-Enoyl Coenzyme A <=> H+ + ADP + Orthophosphate + Trans-3-Methylglutaconyl Coenzyme A | mitochondrion | 6.4.1.4 | (MCCC1) and (MCCC2) | -
Methylglutaconyl Coenzyme A Hydratase (Reversible), Mitochondrial | H2O + Trans-3-Methylglutaconyl Coenzyme A <=> Hydroxymethylglutaryl Coenzyme A | mitochondrion | 4.2.1.18 | AUH | -
Formation of 3-Methyl-Glutaconate | H2O + Trans-3-Methylglutaconyl Coenzyme A => H+ + CoA + 3-Methyl-Glutaconate | mitochondrion | - | - | -
3-Methylbutanoyl Coenzyme A: (Acceptor) 2, 3-Oxidoreductase Valine, Leucine And Isoleucine Degradation | Isovaleryl Coenzyme A + Ubiquinone-10 => 3-Methylbut-2-Enoyl Coenzyme A + Ubiquinol-10 | mitochondrion | 1.3.99.10 | (ACADM) or (IVD) | -
Valine Transaminase, Mitochondiral | 2-Oxoglutarate + L-Valine <=> L-Glutamate + 3-Methyl-2-Oxobutanoate | mitochondrion | 2.6.1.42 | BCAT2 | -
2-Oxoisovalerate Dehydrogenase (Acylating | NAD+ + CoA + 3-Methyl-2-Oxobutanoate => NADH + CO2 + Isobutyryl Coenzyme A | mitochondrion | 1.8.1.4 | (DBT) and (DLD) and (BCKDHA) and (BCKDHB) | -
Acyl Coenzyme A Dehydrogenase (Isobutyryl Coenzyme A), Mitochondrial | FAD + Isobutyryl Coenzyme A => FADH2 + 2-Methylprop-2-Enoyl Coenzyme A | mitochondrion | 1.3.99.12 | (ACAD8) or (ACADM) | -
3-Hydroxyacyl Coenzyme A Dehydratase (3-Hydroxyisobutyryl Coenzyme A), Mitochondrial | H2O + 2-Methylprop-2-Enoyl Coenzyme A <=> (S)-3-Hydroxyisobutyryl Coenzyme A | mitochondrion | 4.2.1.17 | (ECHS1) or (HADHA) and (HADHB) | -
3-Hydroxyisobutyryl Coenzyme A Hydrolase, Mitochondrial | H2O + (S)-3-Hydroxyisobutyryl Coenzyme A => H+ + CoA + 3-Hydroxy-2-Methylpropanoate | mitochondrion | 3.1.2.4 | - | -
3-Hydroxyisobutyrate Dehydrogenase, Mitochondrial | NAD+ + 3-Hydroxy-2-Methylpropanoate <=> H+ + NADH + 2-Methyl-3-Oxopropanoate | mitochondrion | 1.1.1.31 | HIBADH | -
Methylmalonate-Semialdehyde Dehydrogenase | NAD+ + CoA + 2-Methyl-3-Oxopropanoate => NADH + CO2 + Propanoyl Coenzyme A | mitochondrion | 1.2.1.27 | ALDH6A1 | -
Malonate-Semialdehyde Dehydrogenase (Acetylating), Mitochondrial | NAD+ + CoA + 2-Methyl-3-Oxopropanoate => H+ + NADH + (R)-Methylmalonyl Coenzyme A | mitochondrion | 3.2.1.113 | - | -
Methylmalonyl Coenzyme A Mutase | (R)-Methylmalonyl Coenzyme A <=> Succinyl Coenzyme A | mitochondrion | 5.4.99.2 | MMUT | -
3-Oxoacid Coa-Transferase | Acetoacetate + Succinyl Coenzyme A => Acetoacetyl Coenzyme A + Succinate | mitochondrion | 2.8.3.5 | (OXCT1) or (OXCT2) | -
(S)-3-Hydroxyisobutyryl Coenzyme A Hydro-Lyase Valine, Leucine And Isoleucine Degradation | H2O + 2-Methylprop-2-Enoyl Coenzyme A => 3-Hydroxyisobutyryl Coenzyme A | mitochondrion | 4.2.1.17 | (ECHS1) and (EHHADH) and (HADHA) | -
2-Methylpropanoyl Coenzyme A:Oxygen 2, 3-Oxidoreductase Valine, Leucine And Isoleucine Degradation | Isobutyryl Coenzyme A + Ubiquinone-10 => 2-Methylprop-2-Enoyl Coenzyme A + Ubiquinol-10 | mitochondrion | 1.3.99.2 | ACADS | -
RE3326M | Isobutyryl Coenzyme A + Dihydrolipoamide <=> CoA + S-(2-Methylpropanoyl)-Dihydrolipoamide | mitochondrion | 3.3.2.9 | BCKDHB | -
2-Methylpropanoyl Coenzyme A:Enzyme N6- (Dihydrolipoyl)Lysine S- (2-Methylpropanoyl)Transferase Valine, Leucine And Isoleucine Degradation | CoA + S-(2-Methylpropanoyl)-Dihydrolipoamide => Isobutyryl Coenzyme A + Dihydrolipoamide | mitochondrion | 2.3.1.168 | DBT | -